Organism: Homo sapiens

## Pathways
Cardiolipin Biosynthesis CL(18:1(11Z)/20:4(5Z,8Z,11Z,14Z)/22:6(4Z,7Z,10Z,13Z,16Z,19Z)/18:1(11Z)) (SMP28753); Cardiolipin Biosynthesis CL(18:1(11Z)/20:4(5Z,8Z,11Z,14Z)/22:6(4Z,7Z,10Z,13Z,16Z,19Z)/18:1(9Z)) (SMP28754); Cardiolipin Biosynthesis CL(18:1(11Z)/20:4(5Z,8Z,11Z,14Z)/22:6(4Z,7Z,10Z,13Z,16Z,19Z)/20:4(5Z,8Z,11Z,14Z)) (SMP28755); Cardiolipin Biosynthesis CL(18:1(11Z)/20:4(5Z,8Z,11Z,14Z)/22:6(4Z,7Z,10Z,13Z,16Z,19Z)/22:6(4Z,7Z,10Z,13Z,16Z,19Z)) (SMP28756); Cardiolipin Biosynthesis CL(18:1(11Z)/22:5(4Z,7Z,10Z,13Z,16Z)/18:1(11Z)/22:5(4Z,7Z,10Z,13Z,16Z)) (SMP28757); Cardiolipin Biosynthesis CL(18:1(11Z)/22:5(4Z,7Z,10Z,13Z,16Z)/18:1(11Z)/22:5(7Z,10Z,13Z,16Z,19Z)) (SMP28758); Cardiolipin Biosynthesis CL(18:1(11Z)/22:5(4Z,7Z,10Z,13Z,16Z)/18:1(11Z)/22:6(4Z,7Z,10Z,13Z,16Z,19Z)) (SMP28759); Cardiolipin Biosynthesis CL(18:1(11Z)/22:5(4Z,7Z,10Z,13Z,16Z)/18:1(9Z)/16:0) (SMP28760); Cardiolipin Biosynthesis CL(18:1(11Z)/22:5(4Z,7Z,10Z,13Z,16Z)/18:1(9Z)/16:1(9Z)) (SMP28761); Cardiolipin Biosynthesis CL(18:1(11Z)/22:5(4Z,7Z,10Z,13Z,16Z)/18:1(9Z)/18:0) (SMP28762); Cardiolipin Biosynthesis CL(18:1(11Z)/22:5(4Z,7Z,10Z,13Z,16Z)/18:1(9Z)/18:1(11Z)) (SMP28763); Cardiolipin Biosynthesis CL(18:1(11Z)/22:5(4Z,7Z,10Z,13Z,16Z)/18:1(9Z)/18:1(9Z)) (SMP28764); Cardiolipin Biosynthesis CL(18:1(11Z)/22:5(4Z,7Z,10Z,13Z,16Z)/18:1(9Z)/18:2(9Z,12Z)) (SMP28765); Cardiolipin Biosynthesis CL(18:1(11Z)/22:5(4Z,7Z,10Z,13Z,16Z)/18:1(9Z)/20:4(5Z,8Z,11Z,14Z)) (SMP28766); Cardiolipin Biosynthesis CL(18:1(11Z)/22:5(4Z,7Z,10Z,13Z,16Z)/18:1(9Z)/22:5(4Z,7Z,10Z,13Z,16Z)) (SMP28767); Cardiolipin Biosynthesis CL(18:1(11Z)/22:5(4Z,7Z,10Z,13Z,16Z)/18:1(9Z)/22:5(7Z,10Z,13Z,16Z,19Z)) (SMP28768); Cardiolipin Biosynthesis CL(18:1(11Z)/22:5(4Z,7Z,10Z,13Z,16Z)/18:1(9Z)/22:6(4Z,7Z,10Z,13Z,16Z,19Z)) (SMP28769); Cardiolipin Biosynthesis CL(18:1(11Z)/22:5(4Z,7Z,10Z,13Z,16Z)/18:2(9Z,12Z)/18:1(11Z)) (SMP28770); Cardiolipin Biosynthesis CL(18:1(11Z)/22:5(4Z,7Z,10Z,13Z,16Z)/18:2(9Z,12Z)/18:1(9Z)) (SMP28771); Cardiolipin Biosynthesis CL(18:1(11Z)/22:5(4Z,7Z,10Z,13Z,16Z)/18:2(9Z,12Z)/18:2(9Z,12Z)) (SMP28772); Cardiolipin Biosynthesis CL(18:1(11Z)/22:5(4Z,7Z,10Z,13Z,16Z)/18:2(9Z,12Z)/22:5(4Z,7Z,10Z,13Z,16Z)) (SMP28773); Cardiolipin Biosynthesis CL(18:1(11Z)/22:5(4Z,7Z,10Z,13Z,16Z)/18:2(9Z,12Z)/22:5(7Z,10Z,13Z,16Z,19Z)) (SMP28774); Cardiolipin Biosynthesis CL(18:1(11Z)/22:5(4Z,7Z,10Z,13Z,16Z)/20:4(5Z,8Z,11Z,14Z)/18:1(11Z)) (SMP28775); Cardiolipin Biosynthesis CL(18:1(11Z)/22:5(4Z,7Z,10Z,13Z,16Z)/20:4(5Z,8Z,11Z,14Z)/18:1(9Z)) (SMP28776); Cardiolipin Biosynthesis CL(18:1(11Z)/22:5(4Z,7Z,10Z,13Z,16Z)/20:4(5Z,8Z,11Z,14Z)/20:4(5Z,8Z,11Z,14Z)) (SMP28777); Cardiolipin Biosynthesis CL(18:1(11Z)/22:5(4Z,7Z,10Z,13Z,16Z)/20:4(5Z,8Z,11Z,14Z)/22:5(4Z,7Z,10Z,13Z,16Z)) (SMP28778); Cardiolipin Biosynthesis CL(18:1(11Z)/22:5(4Z,7Z,10Z,13Z,16Z)/20:4(5Z,8Z,11Z,14Z)/22:5(7Z,10Z,13Z,16Z,19Z)) (SMP28779); Cardiolipin Biosynthesis CL(18:1(11Z)/22:5(4Z,7Z,10Z,13Z,16Z)/22:5(4Z,7Z,10Z,13Z,16Z)/16:0) (SMP28780); Cardiolipin Biosynthesis CL(18:1(11Z)/22:5(4Z,7Z,10Z,13Z,16Z)/22:5(4Z,7Z,10Z,13Z,16Z)/16:1(9Z)) (SMP28781); Cardiolipin Biosynthesis CL(18:1(11Z)/22:5(4Z,7Z,10Z,13Z,16Z)/22:5(4Z,7Z,10Z,13Z,16Z)/18:0) (SMP28782); Cardiolipin Biosynthesis CL(18:1(11Z)/22:5(4Z,7Z,10Z,13Z,16Z)/22:5(4Z,7Z,10Z,13Z,16Z)/18:1(11Z)) (SMP28783); Cardiolipin Biosynthesis CL(18:1(11Z)/22:5(4Z,7Z,10Z,13Z,16Z)/22:5(4Z,7Z,10Z,13Z,16Z)/18:1(9Z)) (SMP28784); Cardiolipin Biosynthesis CL(18:1(11Z)/22:5(4Z,7Z,10Z,13Z,16Z)/22:5(4Z,7Z,10Z,13Z,16Z)/18:2(9Z,12Z)) (SMP28785); Cardiolipin Biosynthesis CL(18:1(11Z)/22:5(4Z,7Z,10Z,13Z,16Z)/22:5(4Z,7Z,10Z,13Z,16Z)/20:4(5Z,8Z,11Z,14Z)) (SMP28786); Cardiolipin Biosynthesis CL(18:1(11Z)/22:5(4Z,7Z,10Z,13Z,16Z)/22:5(4Z,7Z,10Z,13Z,16Z)/22:5(4Z,7Z,10Z,13Z,16Z)) (SMP28787); Cardiolipin Biosynthesis CL(18:1(11Z)/22:5(4Z,7Z,10Z,13Z,16Z)/22:5(4Z,7Z,10Z,13Z,16Z)/22:5(7Z,10Z,13Z,16Z,19Z)) (SMP28788); Cardiolipin Biosynthesis CL(18:1(11Z)/22:5(4Z,7Z,10Z,13Z,16Z)/22:5(4Z,7Z,10Z,13Z,16Z)/22:6(4Z,7Z,10Z,13Z,16Z,19Z)) (SMP28789); Cardiolipin Biosynthesis CL(18:1(11Z)/22:5(4Z,7Z,10Z,13Z,16Z)/22:5(7Z,10Z,13Z,16Z,19Z)/16:0) (SMP28790); Cardiolipin Biosynthesis CL(18:1(11Z)/22:5(4Z,7Z,10Z,13Z,16Z)/22:5(7Z,10Z,13Z,16Z,19Z)/16:1(9Z)) (SMP28791); Cardiolipin Biosynthesis CL(18:1(11Z)/22:5(4Z,7Z,10Z,13Z,16Z)/22:5(7Z,10Z,13Z,16Z,19Z)/18:0) (SMP28792); Cardiolipin Biosynthesis CL(18:1(11Z)/22:5(4Z,7Z,10Z,13Z,16Z)/22:5(7Z,10Z,13Z,16Z,19Z)/18:1(11Z)) (SMP28793); Cardiolipin Biosynthesis CL(18:1(11Z)/22:5(4Z,7Z,10Z,13Z,16Z)/22:5(7Z,10Z,13Z,16Z,19Z)/18:1(9Z)) (SMP28794); Cardiolipin Biosynthesis CL(18:1(11Z)/22:5(4Z,7Z,10Z,13Z,16Z)/22:5(7Z,10Z,13Z,16Z,19Z)/18:2(9Z,12Z)) (SMP28795); Cardiolipin Biosynthesis CL(18:1(11Z)/22:5(4Z,7Z,10Z,13Z,16Z)/22:5(7Z,10Z,13Z,16Z,19Z)/20:4(5Z,8Z,11Z,14Z)) (SMP28796); Cardiolipin Biosynthesis CL(18:1(11Z)/22:5(4Z,7Z,10Z,13Z,16Z)/22:5(7Z,10Z,13Z,16Z,19Z)/22:5(4Z,7Z,10Z,13Z,16Z)) (SMP28797); Cardiolipin Biosynthesis CL(18:1(11Z)/22:5(4Z,7Z,10Z,13Z,16Z)/22:5(7Z,10Z,13Z,16Z,19Z)/22:5(7Z,10Z,13Z,16Z,19Z)) (SMP28798); Cardiolipin Biosynthesis CL(18:1(11Z)/22:5(4Z,7Z,10Z,13Z,16Z)/22:5(7Z,10Z,13Z,16Z,19Z)/22:6(4Z,7Z,10Z,13Z,16Z,19Z)) (SMP28799); Cardiolipin Biosynthesis CL(18:1(11Z)/22:5(4Z,7Z,10Z,13Z,16Z)/22:6(4Z,7Z,10Z,13Z,16Z,19Z)/18:1(11Z)) (SMP28800); Cardiolipin Biosynthesis CL(18:1(11Z)/22:5(4Z,7Z,10Z,13Z,16Z)/22:6(4Z,7Z,10Z,13Z,16Z,19Z)/18:1(9Z)) (SMP28801); Cardiolipin Biosynthesis CL(18:1(11Z)/22:5(4Z,7Z,10Z,13Z,16Z)/22:6(4Z,7Z,10Z,13Z,16Z,19Z)/22:5(4Z,7Z,10Z,13Z,16Z)) (SMP28802); Cardiolipin Biosynthesis CL(18:1(11Z)/22:5(4Z,7Z,10Z,13Z,16Z)/22:6(4Z,7Z,10Z,13Z,16Z,19Z)/22:5(7Z,10Z,13Z,16Z,19Z)) (SMP28803); Cardiolipin Biosynthesis CL(18:1(11Z)/22:5(4Z,7Z,10Z,13Z,16Z)/22:6(4Z,7Z,10Z,13Z,16Z,19Z)/22:6(4Z,7Z,10Z,13Z,16Z,19Z)) (SMP28804); Cardiolipin Biosynthesis CL(18:1(11Z)/22:5(7Z,10Z,13Z,16Z,19Z)/18:1(11Z)/22:5(7Z,10Z,13Z,16Z,19Z)) (SMP28805); Cardiolipin Biosynthesis CL(18:1(11Z)/22:5(7Z,10Z,13Z,16Z,19Z)/18:1(11Z)/22:6(4Z,7Z,10Z,13Z,16Z,19Z)) (SMP28806); Cardiolipin Biosynthesis CL(18:1(11Z)/22:5(7Z,10Z,13Z,16Z,19Z)/18:1(9Z)/16:0) (SMP28807); Cardiolipin Biosynthesis CL(18:1(11Z)/22:5(7Z,10Z,13Z,16Z,19Z)/18:1(9Z)/16:1(9Z)) (SMP28808); Cardiolipin Biosynthesis CL(18:1(11Z)/22:5(7Z,10Z,13Z,16Z,19Z)/18:1(9Z)/18:0) (SMP28809); Cardiolipin Biosynthesis CL(18:1(11Z)/22:5(7Z,10Z,13Z,16Z,19Z)/18:1(9Z)/18:1(11Z)) (SMP28810); Cardiolipin Biosynthesis CL(18:1(11Z)/22:5(7Z,10Z,13Z,16Z,19Z)/18:1(9Z)/18:1(9Z)) (SMP28811); Cardiolipin Biosynthesis CL(18:1(11Z)/22:5(7Z,10Z,13Z,16Z,19Z)/18:1(9Z)/18:2(9Z,12Z)) (SMP28812); Cardiolipin Biosynthesis CL(18:1(11Z)/22:5(7Z,10Z,13Z,16Z,19Z)/18:1(9Z)/20:4(5Z,8Z,11Z,14Z)) (SMP28813); Cardiolipin Biosynthesis CL(18:1(11Z)/22:5(7Z,10Z,13Z,16Z,19Z)/18:1(9Z)/22:5(4Z,7Z,10Z,13Z,16Z)) (SMP28814); Cardiolipin Biosynthesis CL(18:1(11Z)/22:5(7Z,10Z,13Z,16Z,19Z)/18:1(9Z)/22:5(7Z,10Z,13Z,16Z,19Z)) (SMP28815); Cardiolipin Biosynthesis CL(18:1(11Z)/22:5(7Z,10Z,13Z,16Z,19Z)/18:1(9Z)/22:6(4Z,7Z,10Z,13Z,16Z,19Z)) (SMP28816); Cardiolipin Biosynthesis CL(18:1(11Z)/22:5(7Z,10Z,13Z,16Z,19Z)/18:2(9Z,12Z)/18:1(11Z)) (SMP28817); Cardiolipin Biosynthesis CL(18:1(11Z)/22:5(7Z,10Z,13Z,16Z,19Z)/18:2(9Z,12Z)/18:1(9Z)) (SMP28818); Cardiolipin Biosynthesis CL(18:1(11Z)/22:5(7Z,10Z,13Z,16Z,19Z)/18:2(9Z,12Z)/18:2(9Z,12Z)) (SMP28819); Cardiolipin Biosynthesis CL(18:1(11Z)/22:5(7Z,10Z,13Z,16Z,19Z)/18:2(9Z,12Z)/22:5(4Z,7Z,10Z,13Z,16Z)) (SMP28820); Cardiolipin Biosynthesis CL(18:1(11Z)/22:5(7Z,10Z,13Z,16Z,19Z)/18:2(9Z,12Z)/22:5(7Z,10Z,13Z,16Z,19Z)) (SMP28821); Cardiolipin Biosynthesis CL(18:1(11Z)/22:5(7Z,10Z,13Z,16Z,19Z)/20:4(5Z,8Z,11Z,14Z)/18:1(11Z)) (SMP28822); Cardiolipin Biosynthesis CL(18:1(11Z)/22:5(7Z,10Z,13Z,16Z,19Z)/20:4(5Z,8Z,11Z,14Z)/18:1(9Z)) (SMP28823); Cardiolipin Biosynthesis CL(18:1(11Z)/22:5(7Z,10Z,13Z,16Z,19Z)/20:4(5Z,8Z,11Z,14Z)/20:4(5Z,8Z,11Z,14Z)) (SMP28824); Cardiolipin Biosynthesis CL(18:1(11Z)/22:5(7Z,10Z,13Z,16Z,19Z)/20:4(5Z,8Z,11Z,14Z)/22:5(4Z,7Z,10Z,13Z,16Z)) (SMP28825); Cardiolipin Biosynthesis CL(18:1(11Z)/22:5(7Z,10Z,13Z,16Z,19Z)/20:4(5Z,8Z,11Z,14Z)/22:5(7Z,10Z,13Z,16Z,19Z)) (SMP28826); Cardiolipin Biosynthesis CL(18:1(11Z)/22:5(7Z,10Z,13Z,16Z,19Z)/22:5(4Z,7Z,10Z,13Z,16Z)/16:0) (SMP28827); Cardiolipin Biosynthesis CL(18:1(11Z)/22:5(7Z,10Z,13Z,16Z,19Z)/22:5(4Z,7Z,10Z,13Z,16Z)/16:1(9Z)) (SMP28828); Cardiolipin Biosynthesis CL(18:1(11Z)/22:5(7Z,10Z,13Z,16Z,19Z)/22:5(4Z,7Z,10Z,13Z,16Z)/18:0) (SMP28829); Cardiolipin Biosynthesis CL(18:1(11Z)/22:5(7Z,10Z,13Z,16Z,19Z)/22:5(4Z,7Z,10Z,13Z,16Z)/18:1(11Z)) (SMP28830); Cardiolipin Biosynthesis CL(18:1(11Z)/22:5(7Z,10Z,13Z,16Z,19Z)/22:5(4Z,7Z,10Z,13Z,16Z)/18:1(9Z)) (SMP28831); Cardiolipin Biosynthesis CL(18:1(11Z)/22:5(7Z,10Z,13Z,16Z,19Z)/22:5(4Z,7Z,10Z,13Z,16Z)/18:2(9Z,12Z)) (SMP28832); Cardiolipin Biosynthesis CL(18:1(11Z)/22:5(7Z,10Z,13Z,16Z,19Z)/22:5(4Z,7Z,10Z,13Z,16Z)/20:4(5Z,8Z,11Z,14Z)) (SMP28833); Cardiolipin Biosynthesis CL(18:1(11Z)/22:5(7Z,10Z,13Z,16Z,19Z)/22:5(4Z,7Z,10Z,13Z,16Z)/22:5(4Z,7Z,10Z,13Z,16Z)) (SMP28834); Cardiolipin Biosynthesis CL(18:1(11Z)/22:5(7Z,10Z,13Z,16Z,19Z)/22:5(4Z,7Z,10Z,13Z,16Z)/22:5(7Z,10Z,13Z,16Z,19Z)) (SMP28835); Cardiolipin Biosynthesis CL(18:1(11Z)/22:5(7Z,10Z,13Z,16Z,19Z)/22:5(4Z,7Z,10Z,13Z,16Z)/22:6(4Z,7Z,10Z,13Z,16Z,19Z)) (SMP28836); Cardiolipin Biosynthesis CL(18:1(11Z)/22:5(7Z,10Z,13Z,16Z,19Z)/22:5(7Z,10Z,13Z,16Z,19Z)/16:0) (SMP28837); Cardiolipin Biosynthesis CL(18:1(11Z)/22:5(7Z,10Z,13Z,16Z,19Z)/22:5(7Z,10Z,13Z,16Z,19Z)/16:1(9Z)) (SMP28838); Cardiolipin Biosynthesis CL(18:1(11Z)/22:5(7Z,10Z,13Z,16Z,19Z)/22:5(7Z,10Z,13Z,16Z,19Z)/18:0) (SMP28839); Cardiolipin Biosynthesis CL(18:1(11Z)/22:5(7Z,10Z,13Z,16Z,19Z)/22:5(7Z,10Z,13Z,16Z,19Z)/18:1(11Z)) (SMP28840); Cardiolipin Biosynthesis CL(18:1(11Z)/22:5(7Z,10Z,13Z,16Z,19Z)/22:5(7Z,10Z,13Z,16Z,19Z)/18:1(9Z)) (SMP28841); Cardiolipin Biosynthesis CL(18:1(11Z)/22:5(7Z,10Z,13Z,16Z,19Z)/22:5(7Z,10Z,13Z,16Z,19Z)/18:2(9Z,12Z)) (SMP28842); Cardiolipin Biosynthesis CL(18:1(11Z)/22:5(7Z,10Z,13Z,16Z,19Z)/22:5(7Z,10Z,13Z,16Z,19Z)/20:4(5Z,8Z,11Z,14Z)) (SMP28843); Cardiolipin Biosynthesis CL(18:1(11Z)/22:5(7Z,10Z,13Z,16Z,19Z)/22:5(7Z,10Z,13Z,16Z,19Z)/22:5(4Z,7Z,10Z,13Z,16Z)) (SMP28844); Cardiolipin Biosynthesis CL(18:1(11Z)/22:5(7Z,10Z,13Z,16Z,19Z)/22:5(7Z,10Z,13Z,16Z,19Z)/22:5(7Z,10Z,13Z,16Z,19Z)) (SMP28845); Cardiolipin Biosynthesis CL(18:1(11Z)/22:5(7Z,10Z,13Z,16Z,19Z)/22:5(7Z,10Z,13Z,16Z,19Z)/22:6(4Z,7Z,10Z,13Z,16Z,19Z)) (SMP28846); Cardiolipin Biosynthesis CL(18:1(11Z)/22:5(7Z,10Z,13Z,16Z,19Z)/22:6(4Z,7Z,10Z,13Z,16Z,19Z)/18:1(11Z)) (SMP28847); Cardiolipin Biosynthesis CL(18:1(11Z)/22:5(7Z,10Z,13Z,16Z,19Z)/22:6(4Z,7Z,10Z,13Z,16Z,19Z)/18:1(9Z)) (SMP28848); Cardiolipin Biosynthesis CL(18:1(11Z)/22:5(7Z,10Z,13Z,16Z,19Z)/22:6(4Z,7Z,10Z,13Z,16Z,19Z)/22:5(4Z,7Z,10Z,13Z,16Z)) (SMP28849); Cardiolipin Biosynthesis CL(18:1(11Z)/22:5(7Z,10Z,13Z,16Z,19Z)/22:6(4Z,7Z,10Z,13Z,16Z,19Z)/22:5(7Z,10Z,13Z,16Z,19Z)) (SMP28850); Cardiolipin Biosynthesis CL(18:1(11Z)/22:5(7Z,10Z,13Z,16Z,19Z)/22:6(4Z,7Z,10Z,13Z,16Z,19Z)/22:6(4Z,7Z,10Z,13Z,16Z,19Z)) (SMP28851); Cardiolipin Biosynthesis CL(18:1(11Z)/22:6(4Z,7Z,10Z,13Z,16Z,19Z)/18:1(11Z)/22:6(4Z,7Z,10Z,13Z,16Z,19Z)) (SMP28852); Cardiolipin Biosynthesis CL(18:1(11Z)/22:6(4Z,7Z,10Z,13Z,16Z,19Z)/18:1(9Z)/16:0) (SMP28853); Cardiolipin Biosynthesis CL(18:1(11Z)/22:6(4Z,7Z,10Z,13Z,16Z,19Z)/18:1(9Z)/16:1(9Z)) (SMP28854); Cardiolipin Biosynthesis CL(18:1(11Z)/22:6(4Z,7Z,10Z,13Z,16Z,19Z)/18:1(9Z)/18:0) (SMP28855); Cardiolipin Biosynthesis CL(18:1(11Z)/22:6(4Z,7Z,10Z,13Z,16Z,19Z)/18:1(9Z)/18:1(11Z)) (SMP28856); Cardiolipin Biosynthesis CL(18:1(11Z)/22:6(4Z,7Z,10Z,13Z,16Z,19Z)/18:1(9Z)/18:1(9Z)) (SMP28857); Cardiolipin Biosynthesis CL(18:1(11Z)/22:6(4Z,7Z,10Z,13Z,16Z,19Z)/18:1(9Z)/18:2(9Z,12Z)) (SMP28858); Cardiolipin Biosynthesis CL(18:1(11Z)/22:6(4Z,7Z,10Z,13Z,16Z,19Z)/18:1(9Z)/20:4(5Z,8Z,11Z,14Z)) (SMP28859); Cardiolipin Biosynthesis CL(18:1(11Z)/22:6(4Z,7Z,10Z,13Z,16Z,19Z)/18:1(9Z)/22:5(4Z,7Z,10Z,13Z,16Z)) (SMP28860); Cardiolipin Biosynthesis CL(18:1(11Z)/22:6(4Z,7Z,10Z,13Z,16Z,19Z)/18:1(9Z)/22:5(7Z,10Z,13Z,16Z,19Z)) (SMP28861); Cardiolipin Biosynthesis CL(18:1(11Z)/22:6(4Z,7Z,10Z,13Z,16Z,19Z)/18:1(9Z)/22:6(4Z,7Z,10Z,13Z,16Z,19Z)) (SMP28862); Cardiolipin Biosynthesis CL(18:1(11Z)/22:6(4Z,7Z,10Z,13Z,16Z,19Z)/18:2(9Z,12Z)/18:1(11Z)) (SMP28863); Cardiolipin Biosynthesis CL(18:1(11Z)/22:6(4Z,7Z,10Z,13Z,16Z,19Z)/18:2(9Z,12Z)/18:1(9Z)) (SMP28864); Cardiolipin Biosynthesis CL(18:1(11Z)/22:6(4Z,7Z,10Z,13Z,16Z,19Z)/18:2(9Z,12Z)/18:2(9Z,12Z)) (SMP28865); Cardiolipin Biosynthesis CL(18:1(11Z)/22:6(4Z,7Z,10Z,13Z,16Z,19Z)/18:2(9Z,12Z)/22:6(4Z,7Z,10Z,13Z,16Z,19Z)) (SMP28866); Cardiolipin Biosynthesis CL(18:1(11Z)/22:6(4Z,7Z,10Z,13Z,16Z,19Z)/20:4(5Z,8Z,11Z,14Z)/18:1(11Z)) (SMP28867); Cardiolipin Biosynthesis CL(18:1(11Z)/22:6(4Z,7Z,10Z,13Z,16Z,19Z)/20:4(5Z,8Z,11Z,14Z)/18:1(9Z)) (SMP28868); Cardiolipin Biosynthesis CL(18:1(11Z)/22:6(4Z,7Z,10Z,13Z,16Z,19Z)/20:4(5Z,8Z,11Z,14Z)/20:4(5Z,8Z,11Z,14Z)) (SMP28869); Cardiolipin Biosynthesis CL(18:1(11Z)/22:6(4Z,7Z,10Z,13Z,16Z,19Z)/20:4(5Z,8Z,11Z,14Z)/22:6(4Z,7Z,10Z,13Z,16Z,19Z)) (SMP28870); Cardiolipin Biosynthesis CL(18:1(11Z)/22:6(4Z,7Z,10Z,13Z,16Z,19Z)/22:5(4Z,7Z,10Z,13Z,16Z)/18:1(11Z)) (SMP28871); Cardiolipin Biosynthesis CL(18:1(11Z)/22:6(4Z,7Z,10Z,13Z,16Z,19Z)/22:5(4Z,7Z,10Z,13Z,16Z)/18:1(9Z)) (SMP28872); Cardiolipin Biosynthesis CL(18:1(11Z)/22:6(4Z,7Z,10Z,13Z,16Z,19Z)/22:5(4Z,7Z,10Z,13Z,16Z)/22:5(4Z,7Z,10Z,13Z,16Z)) (SMP28873); Cardiolipin Biosynthesis CL(18:1(11Z)/22:6(4Z,7Z,10Z,13Z,16Z,19Z)/22:5(4Z,7Z,10Z,13Z,16Z)/22:5(7Z,10Z,13Z,16Z,19Z)) (SMP28874); Cardiolipin Biosynthesis CL(18:1(11Z)/22:6(4Z,7Z,10Z,13Z,16Z,19Z)/22:5(4Z,7Z,10Z,13Z,16Z)/22:6(4Z,7Z,10Z,13Z,16Z,19Z)) (SMP28875); Cardiolipin Biosynthesis CL(18:1(11Z)/22:6(4Z,7Z,10Z,13Z,16Z,19Z)/22:5(7Z,10Z,13Z,16Z,19Z)/18:1(11Z)) (SMP28876); Cardiolipin Biosynthesis CL(18:1(11Z)/22:6(4Z,7Z,10Z,13Z,16Z,19Z)/22:5(7Z,10Z,13Z,16Z,19Z)/18:1(9Z)) (SMP28877); Cardiolipin Biosynthesis CL(18:1(11Z)/22:6(4Z,7Z,10Z,13Z,16Z,19Z)/22:5(7Z,10Z,13Z,16Z,19Z)/22:5(4Z,7Z,10Z,13Z,16Z)) (SMP28878); Cardiolipin Biosynthesis CL(18:1(11Z)/22:6(4Z,7Z,10Z,13Z,16Z,19Z)/22:5(7Z,10Z,13Z,16Z,19Z)/22:5(7Z,10Z,13Z,16Z,19Z)) (SMP28879); Cardiolipin Biosynthesis CL(18:1(11Z)/22:6(4Z,7Z,10Z,13Z,16Z,19Z)/22:5(7Z,10Z,13Z,16Z,19Z)/22:6(4Z,7Z,10Z,13Z,16Z,19Z)) (SMP28880); Cardiolipin Biosynthesis CL(18:1(11Z)/22:6(4Z,7Z,10Z,13Z,16Z,19Z)/22:6(4Z,7Z,10Z,13Z,16Z,19Z)/16:0) (SMP28881); Cardiolipin Biosynthesis CL(18:1(11Z)/22:6(4Z,7Z,10Z,13Z,16Z,19Z)/22:6(4Z,7Z,10Z,13Z,16Z,19Z)/16:1(9Z)) (SMP28882); Cardiolipin Biosynthesis CL(18:1(11Z)/22:6(4Z,7Z,10Z,13Z,16Z,19Z)/22:6(4Z,7Z,10Z,13Z,16Z,19Z)/18:0) (SMP28883); Cardiolipin Biosynthesis CL(18:1(11Z)/22:6(4Z,7Z,10Z,13Z,16Z,19Z)/22:6(4Z,7Z,10Z,13Z,16Z,19Z)/18:1(11Z)) (SMP28884); Cardiolipin Biosynthesis CL(18:1(11Z)/22:6(4Z,7Z,10Z,13Z,16Z,19Z)/22:6(4Z,7Z,10Z,13Z,16Z,19Z)/18:1(9Z)) (SMP28885); Cardiolipin Biosynthesis CL(18:1(11Z)/22:6(4Z,7Z,10Z,13Z,16Z,19Z)/22:6(4Z,7Z,10Z,13Z,16Z,19Z)/18:2(9Z,12Z)) (SMP28886); Cardiolipin Biosynthesis CL(18:1(11Z)/22:6(4Z,7Z,10Z,13Z,16Z,19Z)/22:6(4Z,7Z,10Z,13Z,16Z,19Z)/20:4(5Z,8Z,11Z,14Z)) (SMP28887); Cardiolipin Biosynthesis CL(18:1(11Z)/22:6(4Z,7Z,10Z,13Z,16Z,19Z)/22:6(4Z,7Z,10Z,13Z,16Z,19Z)/22:5(4Z,7Z,10Z,13Z,16Z)) (SMP28888); Cardiolipin Biosynthesis CL(18:1(11Z)/22:6(4Z,7Z,10Z,13Z,16Z,19Z)/22:6(4Z,7Z,10Z,13Z,16Z,19Z)/22:5(7Z,10Z,13Z,16Z,19Z)) (SMP28889); Cardiolipin Biosynthesis CL(18:1(11Z)/22:6(4Z,7Z,10Z,13Z,16Z,19Z)/22:6(4Z,7Z,10Z,13Z,16Z,19Z)/22:6(4Z,7Z,10Z,13Z,16Z,19Z)) (SMP28890); Cardiolipin Biosynthesis CL(18:1(9Z)/16:0/18:1(9Z)/16:0) (SMP28891); Cardiolipin Biosynthesis CL(18:1(9Z)/16:0/18:1(9Z)/16:1(9Z)) (SMP28892); Cardiolipin Biosynthesis CL(18:1(9Z)/16:0/18:1(9Z)/18:0) (SMP28893); Cardiolipin Biosynthesis CL(18:1(9Z)/16:0/18:1(9Z)/18:1(11Z)) (SMP28894); Cardiolipin Biosynthesis CL(18:1(9Z)/16:0/18:1(9Z)/18:1(9Z)) (SMP28895); Cardiolipin Biosynthesis CL(18:1(9Z)/16:0/18:1(9Z)/18:2(9Z,12Z)) (SMP28896); Cardiolipin Biosynthesis CL(18:1(9Z)/16:0/18:1(9Z)/20:4(5Z,8Z,11Z,14Z)) (SMP28897); Cardiolipin Biosynthesis CL(18:1(9Z)/16:0/18:1(9Z)/22:5(4Z,7Z,10Z,13Z,16Z)) (SMP28898); Cardiolipin Biosynthesis CL(18:1(9Z)/16:0/18:1(9Z)/22:5(7Z,10Z,13Z,16Z,19Z)) (SMP28899); Cardiolipin Biosynthesis CL(18:1(9Z)/16:0/18:1(9Z)/22:6(4Z,7Z,10Z,13Z,16Z,19Z)) (SMP28900); Cardiolipin Biosynthesis CL(18:1(9Z)/16:0/18:2(9Z,12Z)/16:0) (SMP28901); Cardiolipin Biosynthesis CL(18:1(9Z)/16:0/18:2(9Z,12Z)/18:1(11Z)) (SMP28902); Cardiolipin Biosynthesis CL(18:1(9Z)/16:0/18:2(9Z,12Z)/18:1(9Z)) (SMP28903); Cardiolipin Biosynthesis CL(18:1(9Z)/16:0/18:2(9Z,12Z)/18:2(9Z,12Z)) (SMP28904); Cardiolipin Biosynthesis CL(18:1(9Z)/16:0/20:4(5Z,8Z,11Z,14Z)/16:0) (SMP28905); Cardiolipin Biosynthesis CL(18:1(9Z)/16:0/20:4(5Z,8Z,11Z,14Z)/18:1(11Z)) (SMP28906); Cardiolipin Biosynthesis CL(18:1(9Z)/16:0/20:4(5Z,8Z,11Z,14Z)/18:1(9Z)) (SMP28907); Cardiolipin Biosynthesis CL(18:1(9Z)/16:0/20:4(5Z,8Z,11Z,14Z)/20:4(5Z,8Z,11Z,14Z)) (SMP28908); Cardiolipin Biosynthesis CL(18:1(9Z)/16:0/22:5(4Z,7Z,10Z,13Z,16Z)/16:0) (SMP28909); Cardiolipin Biosynthesis CL(18:1(9Z)/16:0/22:5(4Z,7Z,10Z,13Z,16Z)/18:1(11Z)) (SMP28910); Cardiolipin Biosynthesis CL(18:1(9Z)/16:0/22:5(4Z,7Z,10Z,13Z,16Z)/18:1(9Z)) (SMP28911); Cardiolipin Biosynthesis CL(18:1(9Z)/16:0/22:5(4Z,7Z,10Z,13Z,16Z)/22:5(4Z,7Z,10Z,13Z,16Z)) (SMP28912); Cardiolipin Biosynthesis CL(18:1(9Z)/16:0/22:5(4Z,7Z,10Z,13Z,16Z)/22:5(7Z,10Z,13Z,16Z,19Z)) (SMP28913); Cardiolipin Biosynthesis CL(18:1(9Z)/16:0/22:5(7Z,10Z,13Z,16Z,19Z)/16:0) (SMP28914); Cardiolipin Biosynthesis CL(18:1(9Z)/16:0/22:5(7Z,10Z,13Z,16Z,19Z)/18:1(11Z)) (SMP28915); Cardiolipin Biosynthesis CL(18:1(9Z)/16:0/22:5(7Z,10Z,13Z,16Z,19Z)/18:1(9Z)) (SMP28916); Cardiolipin Biosynthesis CL(18:1(9Z)/16:0/22:5(7Z,10Z,13Z,16Z,19Z)/22:5(4Z,7Z,10Z,13Z,16Z)) (SMP28917); Cardiolipin Biosynthesis CL(18:1(9Z)/16:0/22:5(7Z,10Z,13Z,16Z,19Z)/22:5(7Z,10Z,13Z,16Z,19Z)) (SMP28918); Cardiolipin Biosynthesis CL(18:1(9Z)/16:0/22:6(4Z,7Z,10Z,13Z,16Z,19Z)/16:0) (SMP28919); Cardiolipin Biosynthesis CL(18:1(9Z)/16:0/22:6(4Z,7Z,10Z,13Z,16Z,19Z)/18:1(11Z)) (SMP28920); Cardiolipin Biosynthesis CL(18:1(9Z)/16:0/22:6(4Z,7Z,10Z,13Z,16Z,19Z)/18:1(9Z)) (SMP28921); Cardiolipin Biosynthesis CL(18:1(9Z)/16:0/22:6(4Z,7Z,10Z,13Z,16Z,19Z)/22:6(4Z,7Z,10Z,13Z,16Z,19Z)) (SMP28922); Cardiolipin Biosynthesis CL(18:1(9Z)/16:1(9Z)/18:1(9Z)/16:1(9Z)) (SMP28923); Cardiolipin Biosynthesis CL(18:1(9Z)/16:1(9Z)/18:1(9Z)/18:1(11Z)) (SMP28924); Cardiolipin Biosynthesis CL(18:1(9Z)/16:1(9Z)/18:1(9Z)/18:1(9Z)) (SMP28925); Cardiolipin Biosynthesis CL(18:1(9Z)/16:1(9Z)/18:1(9Z)/18:2(9Z,12Z)) (SMP28926); Cardiolipin Biosynthesis CL(18:1(9Z)/16:1(9Z)/18:1(9Z)/20:4(5Z,8Z,11Z,14Z)) (SMP28927); Cardiolipin Biosynthesis CL(18:1(9Z)/16:1(9Z)/18:1(9Z)/22:5(4Z,7Z,10Z,13Z,16Z)) (SMP28928); Cardiolipin Biosynthesis CL(18:1(9Z)/16:1(9Z)/18:1(9Z)/22:5(7Z,10Z,13Z,16Z,19Z)) (SMP28929); Cardiolipin Biosynthesis CL(18:1(9Z)/16:1(9Z)/18:1(9Z)/22:6(4Z,7Z,10Z,13Z,16Z,19Z)) (SMP28930); Cardiolipin Biosynthesis CL(18:1(9Z)/16:1(9Z)/18:2(9Z,12Z)/16:1(9Z)) (SMP28931); Cardiolipin Biosynthesis CL(18:1(9Z)/16:1(9Z)/18:2(9Z,12Z)/18:1(11Z)) (SMP28932); Cardiolipin Biosynthesis CL(18:1(9Z)/16:1(9Z)/18:2(9Z,12Z)/18:1(9Z)) (SMP28933); Cardiolipin Biosynthesis CL(18:1(9Z)/16:1(9Z)/18:2(9Z,12Z)/18:2(9Z,12Z)) (SMP28934); Cardiolipin Biosynthesis CL(18:1(9Z)/16:1(9Z)/20:4(5Z,8Z,11Z,14Z)/16:1(9Z)) (SMP28935); Cardiolipin Biosynthesis CL(18:1(9Z)/16:1(9Z)/20:4(5Z,8Z,11Z,14Z)/18:1(11Z)) (SMP28936); Cardiolipin Biosynthesis CL(18:1(9Z)/16:1(9Z)/20:4(5Z,8Z,11Z,14Z)/18:1(9Z)) (SMP28937); Cardiolipin Biosynthesis CL(18:1(9Z)/16:1(9Z)/20:4(5Z,8Z,11Z,14Z)/20:4(5Z,8Z,11Z,14Z)) (SMP28938); Cardiolipin Biosynthesis CL(18:1(9Z)/16:1(9Z)/22:5(4Z,7Z,10Z,13Z,16Z)/16:1(9Z)) (SMP28939); Cardiolipin Biosynthesis CL(18:1(9Z)/16:1(9Z)/22:5(4Z,7Z,10Z,13Z,16Z)/18:1(11Z)) (SMP28940); Cardiolipin Biosynthesis CL(18:1(9Z)/16:1(9Z)/22:5(4Z,7Z,10Z,13Z,16Z)/18:1(9Z)) (SMP28941); Cardiolipin Biosynthesis CL(18:1(9Z)/16:1(9Z)/22:5(4Z,7Z,10Z,13Z,16Z)/22:5(4Z,7Z,10Z,13Z,16Z)) (SMP28942); Cardiolipin Biosynthesis CL(18:1(9Z)/16:1(9Z)/22:5(4Z,7Z,10Z,13Z,16Z)/22:5(7Z,10Z,13Z,16Z,19Z)) (SMP28943); Cardiolipin Biosynthesis CL(18:1(9Z)/16:1(9Z)/22:5(7Z,10Z,13Z,16Z,19Z)/16:1(9Z)) (SMP28944); Cardiolipin Biosynthesis CL(18:1(9Z)/16:1(9Z)/22:5(7Z,10Z,13Z,16Z,19Z)/18:1(11Z)) (SMP28945); Cardiolipin Biosynthesis CL(18:1(9Z)/16:1(9Z)/22:5(7Z,10Z,13Z,16Z,19Z)/18:1(9Z)) (SMP28946); Cardiolipin Biosynthesis CL(18:1(9Z)/16:1(9Z)/22:5(7Z,10Z,13Z,16Z,19Z)/22:5(4Z,7Z,10Z,13Z,16Z)) (SMP28947); Cardiolipin Biosynthesis CL(18:1(9Z)/16:1(9Z)/22:5(7Z,10Z,13Z,16Z,19Z)/22:5(7Z,10Z,13Z,16Z,19Z)) (SMP28948); Cardiolipin Biosynthesis CL(18:1(9Z)/16:1(9Z)/22:6(4Z,7Z,10Z,13Z,16Z,19Z)/16:1(9Z)) (SMP28949); Cardiolipin Biosynthesis CL(18:1(9Z)/16:1(9Z)/22:6(4Z,7Z,10Z,13Z,16Z,19Z)/18:1(11Z)) (SMP28950); Cardiolipin Biosynthesis CL(18:1(9Z)/16:1(9Z)/22:6(4Z,7Z,10Z,13Z,16Z,19Z)/18:1(9Z)) (SMP28951); Cardiolipin Biosynthesis CL(18:1(9Z)/16:1(9Z)/22:6(4Z,7Z,10Z,13Z,16Z,19Z)/22:6(4Z,7Z,10Z,13Z,16Z,19Z)) (SMP28952)

Protein: CDP-diacylglycerol--glycerol-3-phosphate 3-phosphatidyltransferase, mitochondrial (gene PGS1, UniProt Q32NB8, HMDBP03388, locus 17q25.3); also called PGP synthase 1, Phosphatidylglycerophosphate synthase 1 (part 10 of 80)